N-acetylglucosamine degradation I in an organism or community that the file does not name
Subsystem of Clostridium_sp_M62 (aitorres2/Analysis-of-Metabolic-Interactions-in-a-Synthetic-Consortium-Including-Butyrogenic-Gut-Microbes), a genome-scale metabolic model of an organism or community that the file does not name. It holds 4 reactions and 2 genes.

1. N-Acetyl-D-glucosamine-6-phosphate amidohydrolase, EC 3.5.1.25, 3.5.1.80
   H2O + N-Acetyl-D-glucosamine 6-phosphate -> Acetate + D-Glucosamine phosphate  (cytosol)
   Genes: contig_24_124472_123483
   KEGG R02059; MetaNetX MNXR95528

2. N-Acetyl-D-galactosamine 6-phosphate amidohydrolase, EC 3.5.1.25, 3.5.1.80
   H2O + N-Acetyl-D-galactosamine 6-phosphate <-> Acetate + D-Galactosamine 6-phosphate  (cytosol)
   Genes: contig_24_124472_123483
   KEGG R05168; MetaNetX MNXR109369

3. D-glucosamine-6-phosphate aminohydrolase (ketol isomerizing), EC 3.5.99.6, 5.3.1.10
   H2O + D-Glucosamine phosphate -> NH3 + D-fructose-6-phosphate  (cytosol)
   Genes: contig_24_122578_123297
   KEGG R00765; MetaNetX MNXR99905

4. D-glucosamine-6-phosphate aminohydrolase (ketol isomerizing), EC 3.5.99.6, 5.3.1.10
   H2O + D-Glucosamine phosphate -> NH3 + 6-O-phosphonato-beta-D-fructofuranose  (cytosol)
   Genes: contig_24_122578_123297

Genes: contig_24_122578_123297, contig_24_124472_123483